Pseudomonas putida KT2440 (brsynth/rptools): metacyc:anaerobic energy metabolism (invertebrates, cytosol)
Organism: Pseudomonas putida KT2440
5 reactions and 5 genes.

1. R20F27F8B, EC 5.1.1.1
   D-alanine <-> L-alanine  (cytoplasm)
   Genes: Q88CB2_PSEPK
   Rhea 20249, 20250; KEGG R00401; MetaNetX MNXR95693

2. R98D4EF19, EC 2.6.1.2
   2-oxoglutarate + L-alanine <-> pyruvate + L-glutamate  (cytoplasm)
   Rhea 19453, 19454; KEGG R00258; MetaNetX MNXR95698

3. R57BBA729, EC 2.6.1.1
   2-oxoglutarate + L-aspartate <-> oxaloacetate + L-glutamate  (cytoplasm)
   Genes: Q88GK0_PSEPK
   Rhea 21824, 21825; KEGG R00355; MetaNetX MNXR96079

4. R29CE564, EC 1.1.1.299, 1.1.1.37
   H(+) + NADH + oxaloacetate <-> NAD(+) + (S)-malate  (cytoplasm)
   Genes: MDH_PSEPK
   Rhea 21432, 21433; KEGG R00342; MetaNetX MNXR101439

5. RC978DBA, EC 2.7.1.40
   H(+) + ADP + phosphoenolpyruvate -> pyruvate + ATP  (cytoplasm)
   Genes: Q88EZ9_PSEPK or Q88N54_PSEPK
   Rhea 18157, 18158; KEGG R00200; MetaNetX MNXR103371